AGORA2 Escherichia coli EC4402: Unassigned
Organism: Escherichia coli EC4402
5 reactions and 9 genes.

1. Propanoate:CoA ligase (AMP-forming) irreversible (r0318i)
   ATP + proton + Propionate -> Propinol adenylate + Diphosphate  (cytosol)
   Genes: ECEC4402_RS27140 or WP_000078217.1

2. Propinol Adenylate:Coa Ligase (AMP-Forming) Ec:6.2.1.17 Ec:6.2.1.1 (r0220)
   Propinol adenylate + Coenzyme A <-> AMP + proton + Propanoyl-CoA  (cytosol)
   Genes: WP_000078217.1 or ECEC4402_RS27140

3. ATP:(R)-Glycerate 3-Phosphotransferase Ec:2.7.1.31 (r0339)
   ATP + D-glycerate -> 3-Phospho-D-glycerate + ADP + proton  (cytosol)
   Genes: (WP_001301934.1 or ECEC4402_RS03675 or WP_000706350.1) or (ECEC4402_RS12300 or ECEC4402_RS17950 or WP_001302086.1)

4. Isocitrate:NADP+ Oxidoreductase (Decarboxylating) Ec:1.1.1.42 (r0422)
   Isocitrate + Nicotinamide adenine dinucleotide phosphate <-> oxalatosuccinate(3-) + proton + Nicotinamide adenine dinucleotide phosphate - reduced  (cytosol)
   Genes: ECEC4402_RS08855

5. Oxalosuccinate:NADP+ Oxidoreductase (Decarboxylating) Ec:1.1.1.42 (r0082)
   oxalatosuccinate(3-) + proton -> 2-Oxoglutarate + Carbon dioxide  (cytosol)
   Genes: ECEC4402_RS08855

Genes: ECEC4402_RS08855, WP_000078217.1, ECEC4402_RS27140, WP_001301934.1, ECEC4402_RS03675, WP_000706350.1, ECEC4402_RS12300, ECEC4402_RS17950, WP_001302086.1